One subsystem of Path2Models BMID000000140332, a genome-scale metabolic model of Rhodopseudomonas palustris (strain BisB5): 4 reactions and 4 genes.
The model assigns no subsystems; reactions are grouped by the KEGG pathway of their KEGG reaction, so a group may be only a fragment of its pathway. Arrows are two-way because the pipeline did not curate directions.

- H2O + 1,2-bis(4-hydroxyphenyl)propan-2-ol + NAD(+) <=> H(+) + NADH(2-) + bisphenol A + dioxygen in the intracellular. R06883 (EC 1.14.-.-), encoded by RPD_0041 or RPD_0772 or RPD_1807 or RPD_3440. KEGG R06883.
- H2O + 2,3-Bis(4-hydroxyphenyl)-1,2-propanediol + NAD(+) <=> H(+) + NADH(2-) + 2,2-bis(4-hydroxyphenyl)-1-propanol + dioxygen in the intracellular. R06888 (EC 1.14.-.-), encoded by RPD_0041 or RPD_0772 or RPD_1807 or RPD_3440. KEGG R06888.
- Bis(4-hydroxyphenyl)methane <=> Bis(4-hydroxyphenyl)methanol in the intracellular. R09102 (EC 1.14.-.-), encoded by RPD_0041 or RPD_0772 or RPD_1807 or RPD_3440. KEGG R09102.
- 4,4'-Dihydroxybenzophenone <=> 4-Hydroxyphenyl-4-hydroxybenzoate in the intracellular. R09104 (EC 1.14.-.-), encoded by RPD_0041 or RPD_0772 or RPD_1807 or RPD_3440. KEGG R09104.

Genes: RPD_0041, RPD_0772, RPD_1807, RPD_3440

Subsystem: Bisphenol degradation